Drug metabolism in Klebsiella pneumoniae subsp pneumoniae 1084
Subsystem of AGORA2 Klebsiella pneumoniae subsp pneumoniae 1084, a genome-scale metabolic model of Klebsiella pneumoniae subsp pneumoniae 1084, version 2.01. It holds 12 reactions and 4 genes.
Reactions are grouped by the subsystem they have in other AGORA2 strains.

reaction | equation | compartment | EC | gene rule | PMID
5-aminosalicylic acid acetylation | 5-Aminosalicylic Acid (Mesalamine) + Acetyl-CoA -> N-Acetyl-5-Aminosalicylic Acid + CoA | cytoplasm | - | 1193292.6.2355_48.peg | -
Glycerone Phosphate Phosphohydrolase (Fostamatinib), periplasmatic | O2 [periplasm] + R788 (Fostamatinib) [periplasm] -> CO2 [periplasm] + H+ [cytoplasm] + phosphate [cytoplasm] + R406 [periplasm] | several | - | - | -
Chloramphenicol Microbiota nitroreduction, periplasmatic | Chloramphenicol [periplasm] + H+ [cytoplasm] + NADPH [cytoplasm] <-> H2O [cytoplasm] + NADP+ [cytoplasm] + Nitrosochloramphenicol [periplasm] | several | - | - | -
Clonazepam Microbiota nitroreduction, periplasmatic | Clonazepam [periplasm] + 3 H+ [cytoplasm] + 3 NADPH [cytoplasm] <-> 7-Aminoclonazepam [periplasm] + 2 H2O [cytoplasm] + 3 NADP+ [cytoplasm] | several | - | - | -
Cytosine Deaminase (5-Fluorocytosine) | 5-Fluorocytosine + H2O + H+ -> 5-Fluorouracil + Ammonium | cytoplasm | - | 1193292.6.2209.peg or 1193292.6.3604.peg or 1193292.6.365.peg | -
H+/K+ Gastric/Non-Gastric P-ATPase And ABC ATPase, periplasmatic | ATP [cytoplasm] + H2O [cytoplasm] + potassium [periplasm] -> ADP [cytoplasm] + H+ [periplasm] + potassium [cytoplasm] + phosphate [cytoplasm] | several | 3.6.3.10, 3.6.3.12 | - | -
5-aminosalicylic acid acetylation | Acetyl-CoA + Isoniazid <-> N-Acetylisoniazid + CoA | cytoplasm | - | 1193292.6.2355_48.peg | -
Beta-2-1 fructan degradation, extracellular, periplasmatic | 2 H2O + Kestose (2 fru, 1 glc inulin-type fructo-oligosaccharide) -> 2 D-Fructose + D-glucose | periplasm | - | - | -
Beta-2-1 fructan degradation, extracellular, periplasmatic | 4 H2O + Kestopentaose (4 fru, 1 glc inulin-type fructo-oligosaccharide) -> 4 D-Fructose + D-glucose | periplasm | - | - | -
Beta-2-1 fructan degradation, extracellular, periplasmatic | 3 H2O + Kestotetraose (3 fru, 1 glc inulin-type fructo-oligosaccharide) -> 3 D-Fructose + D-glucose | periplasm | - | - | -
Nitrazepam Microbiota nitroreduction, periplasmatic | 3 H+ [periplasm] + 3 NADPH [cytoplasm] + Nitrazepam, Benzalin, Neozepam [periplasm] <-> 7-Amino Nitrozepam [periplasm] + 2 H2O [periplasm] + 3 NADP+ [cytoplasm] | several | - | - | -
NAD(P) transhydrogenase, periplasmatic | 2 H+ [periplasm] + NADH [cytoplasm] + NADP+ [cytoplasm] -> 2 H+ [cytoplasm] + NAD+ [cytoplasm] + NADPH [cytoplasm] | several | 1.6.1.1 | - | -

Genes: 1193292.6.2355_48.peg, 1193292.6.2209.peg, 1193292.6.3604.peg, 1193292.6.365.peg